# Cardiolipin Biosynthesis CL(i-13:0/i-22:0/i-22:0/a-13:0) (SMP0060467, PW061417)

Organism: Homo sapiens
Category: Metabolite Pathway / Disease

## Description
Cardiolipin (CL) is an important component of the inner mitochondrial membrane where it constitutes about 20% of the total lipid composition. It is essential for the optimal function of numerous enzymes that are involved in mitochondrial energy metabolism. (Wikipedia) Cardiolipin biosynthesis occurs mainly in the mitochondria, but there also exists an alternative synthesis route for CDP-diacylglycerol that takes place in the endoplasmic reticulum. This second route may supplement this pathway. All membrane-localized enzymes are coloured dark green in the image. First, dihydroxyacetone phosphate (or glycerone phosphate) from glycolysis is used by the cytosolic enzyme glycerol-3-phosphate dehydrogenase [NAD(+)] to synthesize sn-glycerol 3-phosphate. Second, the mitochondrial outer membrane enzyme glycerol-3-phosphate acyltransferase esterifies an acyl-group to the sn-1 position of sn-glycerol 3-phosphate to form 1-acyl-sn-glycerol 3-phosphate (lysophosphatidic acid or LPA). Third, the enzyme 1-acyl-sn-glycerol-3-phosphate acyltransferase converts LPA into phosphatidic acid (PA or 1,2-diacyl-sn-glycerol 3-phosphate) by esterifying an acyl-group to the sn-2 position of the glycerol backbone. PA is then transferred to the inner mitochondrial membrane to continue cardiolipin synthesis. Fourth, magnesium-dependent phosphatidate cytidylyltransferase catalyzes the conversion of PA into CDP-diacylglycerol. Fifth, CDP-diacylglycerol--glycerol-3-phosphate 3-phosphatidyltransferase synthesizes phosphatidylglycerophosphate (PGP). Sixth, phosphatidylglycerophosphatase and protein-tyrosine phosphatase dephosphorylates PGP to form phosphatidylglycerol (PG). Last, cardiolipin synthase catalyzes the synthesis of cardiolipin by transferring a phosphatidyl group from a second CDP-diacylglycerol to PG. It requires a divalent metal cation cofactor. Newly synthesized cardiolipins undergo remodeling, a process carried out by the enzyme tafazzin. A mutated tafazzin gene disrupts this post-synthetic remodeling and causes Barth syndrome (BTHS), an X-linked human disease (PMID: 16973164). BTHS patients seem to lack acyl specificity and consequently, many potential cardiolipin species can exist (PMID: 16226238).

## Reactions and transport
1. NADH + Dihydroxyacetone phosphate + Hydrogen Ion => NAD + Glycerol 3-phosphate; enzyme: Glycerol-3-phosphate dehydrogenase [NAD(+)], cytoplasmic (GPD1)
2. Isotridecanoyl-CoA + Glycerol 3-phosphate => Coenzyme A + LPA(i-13:0/0:0); enzyme: Glycerol-3-phosphate acyltransferase 1, mitochondrial (GPAM)
3. LPA(i-13:0/0:0) + Isodocosanoyl-CoA => Coenzyme A + PA(i-13:0/i-22:0); enzyme: 1-acyl-sn-glycerol-3-phosphate acyltransferase epsilon (AGPAT5)
4. Cytidine triphosphate + PA(i-13:0/i-22:0) => CDP-DG(i-13:0/i-22:0) + Pyrophosphate; enzyme: Phosphatidate cytidylyltransferase 2 (CDS2); EC 2.7.7.41
5. CDP-DG(i-13:0/i-22:0) + Glycerol 3-phosphate => Cytidine monophosphate + PGP(i-13:0/i-22:0); enzyme: CDP-diacylglycerol--glycerol-3-phosphate 3-phosphatidyltransferase, mitochondrial (PGS1); EC 2.7.8.5
6. Water + PGP(i-13:0/i-22:0) => PG(i-13:0/i-22:0) + Phosphate; enzyme: Phosphatidylglycerophosphatase and protein-tyrosine phosphatase 1 (PTPMT1)
7. CDP-DG(i-22:0/a-13:0) + PG(i-13:0/i-22:0) => Cytidine monophosphate + CL(i-13:0/i-22:0/i-22:0/a-13:0); enzyme: Cardiolipin synthase (CRLS1)

## Linked pathways
Glycolysis via Dihydroxyacetone phosphate

## Proteins
Phosphatidate cytidylyltransferase 2 (CDS2, O95674); Cardiolipin synthase (CRLS1, Q9UJA2); CDP-diacylglycerol--glycerol-3-phosphate 3-phosphatidyltransferase, mitochondrial (PGS1, Q32NB8); Glycerol-3-phosphate acyltransferase 1, mitochondrial (GPAM, Q9HCL2); Glycerol-3-phosphate dehydrogenase [NAD(+)], cytoplasmic (GPD1, P21695); Phosphatidylglycerophosphatase and protein-tyrosine phosphatase 1 (PTPMT1, Q8WUK0); 1-acyl-sn-glycerol-3-phosphate acyltransferase epsilon (AGPAT5, Q9NUQ2)

## Metabolites
CDP-DG(i-13:0/i-22:0); CDP-DG(i-22:0/a-13:0); CL(i-13:0/i-22:0/i-22:0/a-13:0); Coenzyme A; Cytidine monophosphate; Cytidine triphosphate; Dihydroxyacetone phosphate; Glycerol 3-phosphate; Hydrogen Ion; Isodocosanoyl-CoA; Isotridecanoyl-CoA; LPA(i-13:0/0:0); NAD; NADH; PA(i-13:0/i-22:0); PG(i-13:0/i-22:0); PGP(i-13:0/i-22:0); Phosphate; Pyrophosphate; Water

## References
PMID 16678169, PMID 21173190, PMID 22409430, PMID 18238778, PMID 16460752, PMID 24549054, PMID 7772607, PMID 14702039, PMID 17974005